2702.172 (emmamglass/bacterialvaginosis_interactions): Phenylalanine metabolism
Organism: Gardnerella vaginalis
6 reactions and 10 genes.
The model file names no subsystems; reactions are grouped by the subsystem or pathway that their identifiers have in BiGG, VMH, KEGG or MetaCyc, so a group may be only a fragment of its pathway.
Gene identifiers with a prefix, such as nop:Nos7524_1812, appear to be sequence matches in KEGG and can belong to other species.

1. Phenylpyruvate keto-enol-isomerase (rxn01004_c), EC 5.3.2.1
   Phenylpyruvate ⇌ enol-Phenylpyruvate  (cytosol)
   Genes: nop:Nos7524_1812

2. 2-phenylacetamide amidohydrolase (rxn32389_c), EC 3.5.1.4
   2-Phenylacetamide + H2O + H+ ⇌ NH3 + PACT  (cytosol)
   Genes: lagg:B0E33_10030 or vei:Veis_0353

3. Phenylacetate-Coa Ligase (rxn30045_c), EC 6.2.1.30
   ATP + CoA + PACT → PPi + AMP + 2 H+ + Phenylacetyl-CoA  (cytosol)
   Genes: dov:DSCO28_35770 or dwd:DSCW_47150 or dalk:DSCA_28400

4. Phenylalanine Transaminase (rxn38254_c), EC 2.6.1.1, 2.6.1.5, 2.6.1.57
   L-Glutamate + Phenylpyruvate ⇌ 2-Oxoglutarate + L-Phenylalanine  (cytosol)
   Genes: gvh:HMPREF9231_1230 or gvg:HMPREF0421_21299

5. Acetaldehyde Dehydrogenase (Acetylating) (rxn32711_c), EC 1.2.1.10
   NAD + CoA + Acetaldehyde ⇌ NADH + Acetyl-CoA + H+  (cytosol)
   Genes: gvh:HMPREF9231_0240

6. N-Benzoylglycine amidohydrolase (rxn01037_c), EC 3.5.1.32
   Hippurate + H2O ⇌ Glycine + Benzoate  (cytosol)
   Genes: spe:Spro_3206